GCF_000010185_Fm (hariszaf/metabolic_toy_model): Anaplerotic Reactions
Organism: an organism or community that the file does not name
3 reactions and 2 genes.
The model file names no subsystems; reactions are grouped by the subsystem or pathway that their identifiers have in BiGG, VMH, KEGG or MetaCyc, so a group may be only a fragment of its pathway.

- L-Malate + NAD+ => CO2 + NADH + Pyruvate in the cytosol. Malic enzyme (NAD) (EC 1.1.1.38, 1.1.1.39), encoded by NC_010376_1_506.
- L-Malate + NADP+ => CO2 + NADPH + Pyruvate in the cytosol. Malic enzyme (NADP) (EC 1.1.1.40), encoded by NC_010376_1_506.
- H2O + Diphosphate => H+ + 2 Phosphate in the cytosol. Inorganic diphosphatase (EC 3.6.1.1), encoded by NC_010376_1_1600.